E. coli iJR904 (bioasp/meneco-pp): Exchange/demand reaction
Organism: an organism or community that the file does not name
106 reactions.
The model file names no subsystems; reactions are grouped by the subsystem or pathway that their identifiers have in BiGG, VMH, KEGG or MetaCyc, so a group may be only a fragment of its pathway.

Boundary reactions, cytosol, leaves the system: 5'-deoxyribose; S-Adenosyl-4-methylthio-2-oxobutanoate.

Boundary reactions, extraorganism, both ways: 4-Aminobutanoate; 4-Hydroxyphenylacetaldehyde; Acetate; Acetoacetate; Acetaldehyde; N-Acetyl-D-galactosamine; N-Acetyl-D-glucosamine; N-Acetyl-D-mannosamine; N-Acetylneuraminate; Adenine; Adenosine; 2-Oxoglutarate; D-Alanyl-D-alanine; Allantoin; AMP C10H12N5O7P; Arsenite; Butyrate (n-C4:0); Cobinamide; Cob(I)alamin; Cadmium; N,N'-diacetylchitobiose; Chloride; CMP C9H12N3O8P; CO2; Co2+; L-Carnitine; Cyanate; Cytidine; Dodecanoate (n-C12:0); Deoxyguanosine; Deoxyinosine; DTMP C10H13N2O8P; Deoxyuridine; Ethanolamine; Ethanol; Fe2+; Ferrichrome; Formate; D-Fructose; D-Fructuronate; Fumarate; Galactitol; D-Galacturonate; D-Glucosamine; D-Gluconate; D-Glucuronate; Glycine; Glycolate C2H3O3; Guanosine; Reduced glutathione; GTP C10H12N5O14P3; Guanine; H+; Hydrogen; H2O; Hydrogen peroxide; Hydrogen sulfide; Hexadecanoate (n-C16:0); Mercury charged 2 Hg; Hypoxanthine; Indole; Myo-Inositol; Inosine; Isethionic acid; Maltose C12H22O11; Melibiose C12H22O11; Methanol; Magnesium; Manganese; D-Mannitol; Molybdate; Methanesulfonate; Nitrous oxide; Sodium; Nicotinate; Ammonium; Nickel; NMN C11H14N2O8P; Nitric oxide; Nitrate; O2; Phenethylamine; Protoheme C34H30FeN4O4; Phosphate; Propionate (n-C3:0); Propanal; Phosphonate; Pyridoxamine; Pyridoxal; Pyruvate; L-Rhamnose; Selenate; Shikimate; Spermidine; Succinate; Sucrose C12H22O11; Sulfoacetate; Thymine C5H6N2O2; Thymidine C10H14N2O5; Trehalose; Thiosulfate; Uridine; Xanthosine; Zinc.